One subsystem of BiGGr 2861806_3, a genome-scale metabolic model of Escherichia coli O141:H4 (genome 2861806.3): 4 reactions and 6 genes.
The model file names no subsystems; reactions are grouped by the subsystem or pathway that their identifiers have in BiGG, VMH, KEGG or MetaCyc, so a group may be only a fragment of its pathway.

reaction | equation | compartment | EC | gene rule | PMID
glutaminase | L-glutamine + water => L-glutamate(1-) + ammonium | periplasm | 1.4.1.13, 1.4.7.1, 3.5.1.2 | KGFGGBIC_00753 | -
Glutamate Decarboxylase | L-glutamate(1-) + hydron => gamma-aminobutyric acid + carbon dioxide | cytosol | 4.1.1.15 | KGFGGBIC_00179 or KGFGGBIC_02421 | -
glutamate synthase (NADPH) | 2-oxoglutarate(2-) + L-glutamine + hydron + NADPH(4-) => 2 L-glutamate(1-) + NADP(3-) | cytosol | 1.4.1.13 | KGFGGBIC_00477 and KGFGGBIC_00478 | -
glutamine synthetase | ATP(4-) + L-glutamate(1-) + ammonium => ADP(3-) + L-glutamine + hydron + hydrogenphosphate | cytosol | 6.3.1.2 | KGFGGBIC_04696 | -

Subsystem: Glutamate metabolism